Model Exported from COBRA Toolbox (hongzhonglu/yeast_GEM_multi_omics_analysis): Histidine metabolism
Organism: Saccharomyces cerevisiae S288C
11 reactions and 8 genes.

- ATP + PRPP => 5-phosphoribosyl-ATP + diphosphate in the cytoplasm. ATP phosphoribosyltransferase, encoded by HIS1.
- 5-phosphoribosyl-ATP + H2O => 1-(5-phosphoribosyl)-5'-AMP + diphosphate + H+ in the cytoplasm. phosphoribosyl-ATP pyrophosphatase, encoded by HIS4.
- 1-(5-phosphoribosyl)-5'-AMP + H2O => 1-(5-phospho-D-ribosyl)-5-[(5-phospho-D-ribosylamino)methylideneamino]imidazole-4-carboxamide in the cytoplasm. phosphoribosyl-AMP cyclohydrolase, encoded by HIS4.
- 1-(5-phospho-D-ribosyl)-5-[(5-phospho-D-ribosylamino)methylideneamino]imidazole-4-carboxamide => 5-[(5-phospho-1-deoxy-D-ribulos-1-ylamino)methylideneamino]-1-(5-phospho-D-ribosyl)imidazole-4-carboxamide in the cytoplasm. 1-(5-phosphoribosyl)-5-[(5-phosphoribosylamino)methylideneamino)imidazole-4-carboxamide isomerase, encoded by HIS6.
- 5-[(5-phospho-1-deoxy-D-ribulos-1-ylamino)methylideneamino]-1-(5-phospho-D-ribosyl)imidazole-4-carboxamide + L-glutamine => AICAR + D-erythro-1-(imidazol-4-yl)glycerol 3-phosphate + H+ + L-glutamate in the cytoplasm. Imidazole-glycerol-3-phosphate synthase, encoded by HIS7.
- D-erythro-1-(imidazol-4-yl)glycerol 3-phosphate => 3-(imidazol-4-yl)-2-oxopropyl dihydrogen phosphate + H2O in the cytoplasm. imidazoleglycerol-phosphate dehydratase, encoded by HIS3.
- 3-(imidazol-4-yl)-2-oxopropyl dihydrogen phosphate + L-glutamate => 2-oxoglutarate + L-histidinol phosphate in the cytoplasm. histidinol-phosphate transaminase, encoded by HIS5.
- H2O + L-histidinol phosphate => L-histidinol + phosphate in the cytoplasm. histidinol-phosphatase, encoded by HIS2.
- H2O + L-histidinol + 2 NAD => 3 H+ + L-histidine + 2 NADH in the cytoplasm. histidinol dehydrogenase, encoded by HIS4.
- L-histidine + S-adenosyl-L-methionine => H+ + N(pros)-methyl-L-histidine + S-adenosyl-L-homocysteine in the cytoplasm. hnRNP arginine N-methyltransferase, encoded by HMT1. MetaNetX ID curated (PR #220)
- H2O + raffinose => D-fructose + melibiose in the cytoplasm. raffinose invertase, no gene assigned. model.S(612,2007) curated (PR #222)

Genes: HIS6, HIS1, HIS4, HIS2, HIS5, HMT1, HIS7, HIS3